Pathway: Biosynthesis of secondary metabolites - Clavibacter zhangzhiyongii (part 2 of 2)
KEGG pathway czh01110
Organism: Clavibacter zhangzhiyongii (Prokaryotes > Bacteria > Actinomycetota > Clavibacter)
The steps and any description are KEGG's general ones. This genome's genes are matched to them by orthology.

[Further reactions]
Pyruvate <=> Phosphoenolpyruvate. ATP + Pyruvate <=> ADP + Phosphoenolpyruvate (R00200, EC 2.7.1.40). Catalysed by pyruvate kinase: pyk (H9X71_08835).
Pyruvate <=> Acetyl-CoA. Pyruvate + CoA + NAD+ <=> Acetyl-CoA + CO2 + NADH + H+ (R00209, EC 1.2.1.104). Catalysed by pyruvate dehydrogenase E1 component: aceE (H9X71_07855); dihydrolipoyl dehydrogenase: lpdA; pyruvate dehydrogenase E2 component (dihydrolipoyllysine-residue acetyltransferase): sucB (H9X71_07965).
Oxaloacetate <=> Phosphoenolpyruvate. GTP + Oxaloacetate <=> GDP + Phosphoenolpyruvate + CO2 (R00431, EC 4.1.1.32). Catalysed by phosphoenolpyruvate carboxykinase (GTP): H9X71_07040.
Oxaloacetate <=> Phosphoenolpyruvate. ITP + Oxaloacetate <=> IDP + Phosphoenolpyruvate + CO2 (R00726, EC 4.1.1.32). Catalysed by phosphoenolpyruvate carboxykinase (GTP): H9X71_07040.
L-Tyrosine <=> 3-(4-Hydroxyphenyl)pyruvate. L-Tyrosine + 2-Oxoglutarate <=> 3-(4-Hydroxyphenyl)pyruvate + L-Glutamate (R00734, EC 2.6.1.1, 2.6.1.9). Catalysed by aspartate aminotransferase: H9X71_13815; histidinol-phosphate aminotransferase: H9X71_07230, H9X71_14630.
Isopentenyl diphosphate + Geranyl diphosphate <=> 2-cis,6-trans-Farnesyl diphosphate. Geranyl diphosphate + Isopentenyl diphosphate <=> 2-cis,6-trans-Farnesyl diphosphate + Diphosphate (R08528, EC 2.5.1.68). Catalysed by short-chain Z-isoprenyl diphosphate synthase: H9X71_11280.
Dimethylallyl diphosphate <=> tRNA containing 6-isopentenyladenosine. Dimethylallyl diphosphate + tRNA adenine <=> Diphosphate + tRNA containing 6-isopentenyladenosine (R01122, EC 2.5.1.75). Catalysed by tRNA dimethylallyltransferase: miaA (H9X71_10155).
Dimethylallyl diphosphate <=> 1-Hydroxy-2-methyl-2-butenyl 4-diphosphate. Dimethylallyl diphosphate + 2 Oxidized ferredoxin + H2O <=> 1-Hydroxy-2-methyl-2-butenyl 4-diphosphate + 2 Reduced ferredoxin + 2 H+ (R08210, EC 1.17.7.4). Catalysed by 4-hydroxy-3-methylbut-2-en-1-yl diphosphate reductase: H9X71_11245.
Menaquinone <=> Menaquinol. Menaquinone + H+ + NADH <=> Menaquinol + NAD+ (R02964, EC 1.6.5.2). Catalysed by NAD(P)H dehydrogenase (quinone): H9X71_11850; NAD(P)H dehydrogenase (quinone): H9X71_01215, H9X71_14025.
Phylloquinol <=> Phylloquinone. Phylloquinone + NADH + H+ <=> Phylloquinol + NAD+ (R03816, EC 1.6.5.2). Catalysed by NAD(P)H dehydrogenase (quinone): H9X71_11850; NAD(P)H dehydrogenase (quinone): H9X71_01215, H9X71_14025.
Diacetyl <=> (S)-Acetoin. Diacetyl + NADH + H+ <=> (S)-Acetoin + NAD+ (R09078, EC 1.1.1.304). Catalysed by meso-butanediol dehydrogenase / (S,S)-butanediol dehydrogenase / diacetyl reductase: H9X71_00275.
2-Oxoglutarate <=> Succinyl-CoA. 2-Oxoglutarate + CoA + NAD+ <=> Succinyl-CoA + CO2 + NADH + H+ (R08549, EC 1.2.1.105). Catalysed by dihydrolipoyl dehydrogenase: lpdA; multifunctional 2-oxoglutarate metabolism enzyme: H9X71_06270.
L-Glutamate <=> 2-Oxoglutarate. 2 L-Glutamate + NADP+ <=> L-Glutamine + 2-Oxoglutarate + NADPH + H+ (R00114, EC 1.4.1.13). Catalysed by glutamate synthase (NADPH) large chain: gltB (H9X71_08845); glutamate synthase (NADPH) small chain: H9X71_08840.
L-Glutamate <=> L-Glutamyl 5-phosphate. ATP + L-Glutamate <=> ADP + L-Glutamyl 5-phosphate (R00239, EC 2.7.2.11). Catalysed by glutamate 5-kinase: proB (H9X71_07130).
L-Glutamate <=> N-Acetyl-L-glutamate. Acetyl-CoA + L-Glutamate <=> CoA + N-Acetyl-L-glutamate (R00259, EC 2.3.1.1). Catalysed by amino-acid N-acetyltransferase: H9X71_13705; glutamate N-acetyltransferase / amino-acid N-acetyltransferase: argJ (H9X71_10045); N-acetylglutamate synthase: H9X71_01355.
N-Acetyl-L-glutamate <=> N-Acetyl-L-glutamate 5-phosphate. ATP + N-Acetyl-L-glutamate <=> ADP + N-Acetyl-L-glutamate 5-phosphate (R02649, EC 2.7.2.8). Catalysed by acetylglutamate kinase: argB (H9X71_10040).
L-Glutamate + L-Aspartate 4-semialdehyde <=> 2-Oxoglutarate + L-2,4-Diaminobutanoate (R06977, EC 2.6.1.76). Catalysed by diaminobutyrate-2-oxoglutarate transaminase: ectB (H9X71_14230).
Links L-2,4-Diaminobutanoate and 1,3-Diaminopropane. L-2,4-Diaminobutanoate <=> 1,3-Diaminopropane + CO2 (R07650, EC 4.1.1.86). Catalysed by L-2,4-diaminobutyrate decarboxylase: H9X71_10535.
Uroporphyrinogen I <=> Coproporphyrinogen I. Uroporphyrinogen I <=> Coproporphyrinogen I + 4 CO2 (R04972, EC 4.1.1.37). Catalysed by uroporphyrinogen decarboxylase: hemE.
Coproporphyrinogen III <=> Coproporphyrin III. Coproporphyrinogen III + 3 Oxygen <=> Coproporphyrin III + 3 Hydrogen peroxide (R04178, EC 1.3.3.15). Catalysed by protoporphyrinogen/coproporphyrinogen III oxidase: hemG.
Heme <=> Heme O. Heme + H2O + trans,trans-Farnesyl diphosphate <=> Heme O + Diphosphate (R07411, EC 2.5.1.141). Catalysed by heme o synthase: H9X71_08705.
Heme <=> Biliverdin. Heme + 6 Reduced ferredoxin + 3 Oxygen + 6 H+ <=> Biliverdin + Fe2+ + CO + 6 Oxidized ferredoxin + 3 H2O (R11579, EC 1.14.15.20). Catalysed by heme oxygenase (biliverdin-producing, ferredoxin): H9X71_02645.
3-Phospho-D-glycerate <=> 3-Phospho-D-glyceroyl phosphate. ATP + 3-Phospho-D-glycerate <=> ADP + 3-Phospho-D-glyceroyl phosphate (R01512, EC 2.7.2.3). Catalysed by phosphoglycerate kinase: H9X71_08755.
3-Phospho-D-glycerate <=> 3-Phosphonooxypyruvate. 3-Phospho-D-glycerate + NAD+ <=> 3-Phosphonooxypyruvate + NADH + H+ (R01513, EC 1.1.1.95). Catalysed by D-3-phosphoglycerate dehydrogenase / 2-oxoglutarate reductase: H9X71_05130.
L-Serine <=> Pyruvate. L-Serine <=> Pyruvate + Ammonia (R00220, EC 4.3.1.17, 4.3.1.19). Catalysed by L-serine dehydratase: H9X71_12010; threonine dehydratase: H9X71_11325.
L-Serine <=> O-Phospho-L-serine. O-Phospho-L-serine + H2O <=> L-Serine + Orthophosphate (R00582, EC 3.1.3.3). Catalysed by phosphoserine phosphatase: serB (H9X71_08640).
O-Phospho-L-serine <=> 3-Phosphonooxypyruvate. O-Phospho-L-serine + 2-Oxoglutarate <=> 3-Phosphonooxypyruvate + L-Glutamate (R04173, EC 2.6.1.52). Catalysed by phosphoserine aminotransferase: H9X71_12280.
L-Serine <=> L-Cysteine. L-Serine + Hydrogen sulfide <=> L-Cysteine + H2O (R00891, EC 4.2.1.22). Catalysed by cystathionine beta-synthase: H9X71_03975.
L-Serine <=> L-Cystathionine. L-Serine + L-Homocysteine <=> L-Cystathionine + H2O (R01290, EC 4.2.1.22). Catalysed by cystathionine beta-synthase: H9X71_03975.
2-(2'-Methylthio)ethylmalic acid <=> 3-(2'-Methylthio)ethylmalic acid (R08620, EC 4.2.1.170). Catalysed by 3-isopropylmalate/(R)-2-methylmalate dehydratase large subunit: leuC.
2-Oxo-5-methylthiopentanoic acid <=> Homomethionine. 2-Oxo-5-methylthiopentanoic acid + L-Amino acid <=> Homomethionine + 2-Oxo acid (R08622, EC 2.6.1.-). Catalysed by branched-chain amino acid aminotransferase: H9X71_05155.
L-Homocysteine <=> L-Methionine. 5-Methyltetrahydropteroyltri-L-glutamate + L-Homocysteine <=> Tetrahydropteroyltri-L-glutamate + L-Methionine (R04405, EC 2.1.1.14). Catalysed by 5-methyltetrahydropteroyltriglutamate--homocysteine methyltransferase: H9X71_10315.
L-Homocysteine <=> L-Methionine. S-Methyl-L-methionine + L-Homocysteine <=> 2 L-Methionine (R11063, EC 2.1.1.10). Catalysed by homocysteine S-methyltransferase: mmuM (H9X71_14020).
D-Glycerate <=> 2-Phospho-D-glycerate. D-Glycerate + ATP <=> 2-Phospho-D-glycerate + ADP (R08572, EC 2.7.1.165). Catalysed by glycerate 2-kinase: H9X71_14675.
2-Phospho-D-glycerate <=> Phosphoenolpyruvate. 2-Phospho-D-glycerate <=> Phosphoenolpyruvate + H2O (R00658, EC 4.2.1.11). Catalysed by enolase 1/2/3: eno (H9X71_11415).
2-Phospho-D-glycerate <=> 3-Phospho-D-glycerate (R01518, EC 5.4.2.11). Catalysed by 2,3-bisphosphoglycerate-dependent phosphoglycerate mutase: H9X71_12415.
Ammonia <=> L-Glutamine. L-Glutamine + H2O <=> L-Glutamate + Ammonia (R00256, EC 3.5.1.2, 6.3.5.5). Catalysed by glutaminase: glsA (H9X71_00195); carbamoyl-phosphate synthase large subunit: carB; carbamoyl-phosphate synthase small subunit: carA; phosphoribosylformylglycinamidine synthase subunit PurQ / glutaminase: purQ (H9X71_03290).
L-Proline <=> (S)-1-Pyrroline-5-carboxylate. L-Proline + NAD+ <=> (S)-1-Pyrroline-5-carboxylate + NADH + H+ (R01248, EC 1.5.1.2). Catalysed by pyrroline-5-carboxylate reductase: H9X71_02395.
L-Proline <=> (S)-1-Pyrroline-5-carboxylate. L-Proline + NADP+ <=> (S)-1-Pyrroline-5-carboxylate + NADPH + H+ (R01251, EC 1.5.1.2). Catalysed by pyrroline-5-carboxylate reductase: H9X71_02395.
L-Proline <=> (S)-1-Pyrroline-5-carboxylate. L-Proline + Quinone <=> (S)-1-Pyrroline-5-carboxylate + Hydroquinone (R01253, EC 1.5.5.2). Catalysed by RHH-type transcriptional regulator, proline utilization regulon repressor / proline dehydrogenase / delta 1-pyrroline-5-carboxylate dehydrogenase: H9X71_02720.
ATP + Glycerol <=> ADP + sn-Glycerol 3-phosphate (R00847, EC 2.7.1.30). Catalysed by glycerol kinase: glpK (H9X71_09220).
Links sn-Glycerol 3-phosphate and Glycerol. sn-Glycerol 3-phosphate + H2O <=> Glycerol + Orthophosphate (R00841, EC 3.1.3.21). Catalysed by glycerol-1-phosphatase: H9X71_09970.
Phosphatidate <=> CDP-diacylglycerol. CTP + Phosphatidate <=> Diphosphate + CDP-diacylglycerol (R01799, EC 2.7.7.41). Catalysed by phosphatidate cytidylyltransferase: H9X71_06590.
Phosphatidate <=> 1-Acyl-sn-glycerol 3-phosphate. Phosphatidate + CoA <=> 1-Acyl-sn-glycerol 3-phosphate + Acyl-CoA (R02241, EC 2.3.1.51). Catalysed by 1-acyl-sn-glycerol-3-phosphate acyltransferase: H9X71_09445.
Phosphatidylcholine <=> 1,2-Diacyl-sn-glycerol. Phosphatidylcholine + H2O <=> 1,2-Diacyl-sn-glycerol + Choline phosphate (R01312, EC 3.1.4.3). Catalysed by phospholipase C: H9X71_02195.
Phosphatidylethanolamine <=> 1,2-Diacyl-sn-glycerol. Phosphatidylethanolamine + H2O <=> 1,2-Diacyl-sn-glycerol + Ethanolamine phosphate (R02052, EC 3.1.4.3). Catalysed by phospholipase C: H9X71_02195.
ADP <=> ATP. ATP + NDP <=> ADP + Nucleoside triphosphate (R00331, EC 2.7.4.6). Catalysed by nucleoside-diphosphate kinase: ndk (H9X71_07095).
L-Ornithine <=> L-Glutamate 5-semialdehyde. L-Ornithine + 2-Oxoglutarate <=> L-Glutamate 5-semialdehyde + L-Glutamate (R00667, EC 2.6.1.13). Catalysed by ornithine--oxo-acid transaminase: rocD (H9X71_02790).
L-Glutamate 5-semialdehyde <=> L-Glutamyl 5-phosphate. L-Glutamate 5-semialdehyde + Orthophosphate + NADP+ <=> L-Glutamyl 5-phosphate + NADPH + H+ (R03313, EC 1.2.1.41). Catalysed by glutamate-5-semialdehyde dehydrogenase: H9X71_07135.
N-Acetyl-L-glutamate 5-semialdehyde <=> N-Acetyl-L-glutamate 5-phosphate. N-Acetyl-L-glutamate 5-semialdehyde + Orthophosphate + NADP+ <=> N-Acetyl-L-glutamate 5-phosphate + NADPH + H+ (R03443, EC 1.2.1.38). Catalysed by N-acetyl-gamma-glutamyl-phosphate reductase: H9X71_10050.
sn-Glycerol 3-phosphate <=> Glycerone phosphate. sn-Glycerol 3-phosphate + NAD+ <=> Glycerone phosphate + NADH + H+ (R00842, EC 1.1.1.94). Catalysed by glycerol-3-phosphate dehydrogenase (NAD(P)+): H9X71_06385.
sn-Glycerol 3-phosphate <=> Glycerone phosphate. sn-Glycerol 3-phosphate + NADP+ <=> Glycerone phosphate + NADPH + H+ (R00844, EC 1.1.1.94). Catalysed by glycerol-3-phosphate dehydrogenase (NAD(P)+): H9X71_06385.
sn-Glycerol 3-phosphate <=> Glycerone phosphate. sn-Glycerol 3-phosphate + FAD <=> Glycerone phosphate + FADH2 (R00848, EC 1.1.5.3). Catalysed by glycerol-3-phosphate dehydrogenase: H9X71_09180.
D-Ribulose 5-phosphate <=> D-Xylulose 5-phosphate (R01529, EC 5.1.3.1). Catalysed by ribulose-phosphate 3-epimerase: rpe (H9X71_08910).
2-Polyprenyl-6-methoxy-1,4-benzoquinone <=> 2-Polyprenyl-3-methyl-6-methoxy-1,4-benzoquinone. 2-Polyprenyl-6-methoxy-1,4-benzoquinone + S-Adenosyl-L-methionine <=> 2-Polyprenyl-3-methyl-6-methoxy-1,4-benzoquinone + S-Adenosyl-L-homocysteine (R08774). Catalysed by demethylmenaquinone methyltransferase / 2-methoxy-6-polyprenyl-1,4-benzoquinol methylase: ubiE.
D-Fructose 6-phosphate <=> D-Fructose 1,6-bisphosphate. ATP + D-Fructose 6-phosphate <=> ADP + D-Fructose 1,6-bisphosphate (R00756, EC 2.7.1.11). Catalysed by ATP-dependent phosphofructokinase / diphosphate-dependent phosphofructokinase: H9X71_02660.
D-Fructose 1,6-bisphosphate <=> Glycerone phosphate + D-Glyceraldehyde 3-phosphate (R01068, EC 4.1.2.13). Catalysed by fructose-bisphosphate aldolase, class II: fbaA (H9X71_11235).
D-Glyceraldehyde 3-phosphate <=> Glycerone phosphate (R01015, EC 5.3.1.1). Catalysed by triosephosphate isomerase (TIM): H9X71_03560, H9X71_08750.
D-Glyceraldehyde 3-phosphate <=> 3-Phospho-D-glyceroyl phosphate. D-Glyceraldehyde 3-phosphate + Orthophosphate + NAD+ <=> 3-Phospho-D-glyceroyl phosphate + NADH + H+ (R01061, EC 1.2.1.12). Catalysed by glyceraldehyde 3-phosphate dehydrogenase (phosphorylating): gap (H9X71_08760).
D-Glyceraldehyde 3-phosphate + D-Fructose 6-phosphate <=> D-Erythrose 4-phosphate + D-Xylulose 5-phosphate. D-Fructose 6-phosphate + D-Glyceraldehyde 3-phosphate <=> D-Erythrose 4-phosphate + D-Xylulose 5-phosphate (R01067, EC 2.2.1.1). Catalysed by transketolase: H9X71_08710.
D-Glyceraldehyde 3-phosphate + Sedoheptulose 7-phosphate <=> D-Xylulose 5-phosphate + D-Ribose 5-phosphate. Sedoheptulose 7-phosphate + D-Glyceraldehyde 3-phosphate <=> D-Ribose 5-phosphate + D-Xylulose 5-phosphate (R01641, EC 2.2.1.1). Catalysed by transketolase: H9X71_08710.
D-Ribose 5-phosphate <=> 5-Phospho-alpha-D-ribose 1-diphosphate. ATP + D-Ribose 5-phosphate <=> AMP + 5-Phospho-alpha-D-ribose 1-diphosphate (R01049, EC 2.7.6.1). Catalysed by ribose-phosphate pyrophosphokinase: H9X71_11470.
D-Ribose 5-phosphate <=> D-Ribulose 5-phosphate (R01056, EC 5.3.1.6). Catalysed by ribose 5-phosphate isomerase B: H9X71_03565, H9X71_06960.
D-Glyceraldehyde 3-phosphate + Sedoheptulose 7-phosphate <=> D-Erythrose 4-phosphate + D-Fructose 6-phosphate. Sedoheptulose 7-phosphate + D-Glyceraldehyde 3-phosphate <=> D-Erythrose 4-phosphate + D-Fructose 6-phosphate (R08575, EC 2.2.1.2). Catalysed by transaldolase: tal (H9X71_08715).
D-Fructose 6-phosphate <=> D-Fructose 1,6-bisphosphate. D-Fructose 1,6-bisphosphate + H2O <=> D-Fructose 6-phosphate + Orthophosphate (R00762, EC 3.1.3.11). Catalysed by fructose-1,6-bisphosphatase II: glpX (H9X71_13580).
D-Fructose 6-phosphate <=> D-Fructose 1,6-bisphosphate. Diphosphate + D-Fructose 6-phosphate <=> Orthophosphate + D-Fructose 1,6-bisphosphate (R00764, EC 2.7.1.90). Catalysed by ATP-dependent phosphofructokinase / diphosphate-dependent phosphofructokinase: H9X71_02660.
L-2-Aminoadipate <=> 2-Oxoadipate. L-2-Aminoadipate + 2-Oxoglutarate <=> 2-Oxoadipate + L-Glutamate (R01939, EC 2.6.1.39). Catalysed by 2-aminoadipate transaminase: H9X71_14755.
2-Oxoadipate <=> Glutaryl-CoA. 2-Oxoadipate + CoA + NAD+ <=> Glutaryl-CoA + CO2 + NADH + H+ (R01933, EC 1.2.1.-). Catalysed by dihydrolipoyl dehydrogenase: lpdA.
Glutaryl-CoA <=> Crotonoyl-CoA. Glutaryl-CoA + Electron-transferring flavoprotein <=> Crotonoyl-CoA + Reduced electron-transferring flavoprotein + CO2 (R02488, EC 1.3.8.6). Catalysed by glutaryl-CoA dehydrogenase: H9X71_04755.
Deacetylcephalosporin C <=> Cephalosporin C. Cephalosporin C + H2O <=> Deacetylcephalosporin C + Acetate (R03062, EC 3.1.1.41). Catalysed by cephalosporin-C deacetylase: H9X71_00715.
Indole <=> L-Tryptophan. L-Serine + Indole <=> L-Tryptophan + H2O (R00674, EC 4.2.1.20). Catalysed by tryptophan synthase alpha chain: H9X71_08855; tryptophan synthase beta chain: trpB.
L-Arginine <=> Urea + L-Ornithine. L-Arginine + H2O <=> L-Ornithine + Urea (R00551, EC 3.5.3.1). Catalysed by arginase: H9X71_05330.
Urea <=> Urea-1-carboxylate. ATP + Urea + HCO3- <=> ADP + Orthophosphate + Urea-1-carboxylate (R00774, EC 6.3.4.6). Catalysed by urea/guanidine carboxylase: uca (H9X71_00245).
Urea-1-carboxylate <=> CO2. Urea-1-carboxylate + H2O <=> 2 CO2 + 2 Ammonia (R00005, EC 3.5.1.54). Catalysed by allophanate hydrolase: H9X71_00240.
Propanoyl-CoA <=> (S)-Methylmalonyl-CoA. ATP + Propanoyl-CoA + HCO3- <=> ADP + Orthophosphate + (S)-Methylmalonyl-CoA (R01859, EC 6.4.1.3). Catalysed by acetyl-CoA/propionyl-CoA/long-chain acyl-CoA carboxylase, biotin carboxylase, biotin carboxyl carrier protein: H9X71_04580; propionyl-CoA/long-chain acyl-CoA carboxylase carboxyl transferase subunit: H9X71_04620.
Prephenate <=> 3-(4-Hydroxyphenyl)pyruvate. Prephenate + NAD+ <=> 3-(4-Hydroxyphenyl)pyruvate + CO2 + NADH + H+ (R01728, EC 1.3.1.12). Catalysed by prephenate dehydrogenase: H9X71_09910.
Isocitrate <=> Oxalosuccinate. Isocitrate + NADP+ <=> Oxalosuccinate + NADPH + H+ (R01899, EC 1.1.1.42). Catalysed by isocitrate dehydrogenase: H9X71_12630.
Oxalosuccinate <=> 2-Oxoglutarate. Oxalosuccinate <=> 2-Oxoglutarate + CO2 (R00268, EC 1.1.1.42). Catalysed by isocitrate dehydrogenase: H9X71_12630.
(S)-Malate <=> Oxaloacetate. (S)-Malate + Quinone <=> Oxaloacetate + Hydroquinone (R00361, EC 1.1.5.4). Catalysed by malate dehydrogenase (quinone): H9X71_04145.
(S)-Malate <=> Fumarate. (S)-Malate <=> Fumarate + H2O (R01082, EC 4.2.1.2). Catalysed by fumarate hydratase, class II: H9X71_11270.
D-Glucose 1-phosphate <=> alpha-D-Glucose 6-phosphate (R00959, EC 5.4.2.2). Catalysed by phosphoglucomutase: H9X71_02235.
alpha-D-Glucose 6-phosphate <=> beta-D-Glucose 6-phosphate (R02739, EC 5.3.1.9). Catalysed by glucose-6-phosphate isomerase: H9X71_08720.
beta-D-Glucose 6-phosphate <=> D-Glucono-1,5-lactone 6-phosphate. beta-D-Glucose 6-phosphate + NADP+ <=> D-Glucono-1,5-lactone 6-phosphate + NADPH + H+ (R02736, EC 1.1.1.363, 1.1.1.49). Catalysed by glucose-6-phosphate 1-dehydrogenase: H9X71_05000, H9X71_07275, H9X71_08725.
D-Glucono-1,5-lactone 6-phosphate <=> 6-Phospho-D-gluconate. D-Glucono-1,5-lactone 6-phosphate + H2O <=> 6-Phospho-D-gluconate (R02035, EC 3.1.1.31). Catalysed by 6-phosphogluconolactonase: pgl (H9X71_08735).
6-Phospho-D-gluconate <=> D-Ribulose 5-phosphate. 6-Phospho-D-gluconate + NADP+ <=> D-Ribulose 5-phosphate + CO2 + NADPH + H+ (R01528, EC 1.1.1.44). Catalysed by 6-phosphogluconate dehydrogenase: gnd (H9X71_00015), gndA (H9X71_11460).
6-Phospho-D-gluconate <=> D-Ribulose 5-phosphate. 6-Phospho-D-gluconate + NAD+ <=> D-Ribulose 5-phosphate + CO2 + NADH + H+ (R10221, EC 1.1.1.343). Catalysed by 6-phosphogluconate dehydrogenase: gnd, gndA.
beta-D-Glucose 6-phosphate <=> D-Glucono-1,5-lactone 6-phosphate. beta-D-Glucose 6-phosphate + NAD+ <=> D-Glucono-1,5-lactone 6-phosphate + NADH + H+ (R10907, EC 1.1.1.363). Catalysed by glucose-6-phosphate 1-dehydrogenase: H9X71_05000, H9X71_07275, H9X71_08725.
alpha-D-Glucose 6-phosphate <=> beta-D-Fructose 6-phosphate (R02740, EC 5.3.1.9). Catalysed by glucose-6-phosphate isomerase: H9X71_08720.
alpha-D-Glucose 6-phosphate <=> D-Fructose 6-phosphate (R13199, EC 5.3.1.9). Catalysed by glucose-6-phosphate isomerase: H9X71_08720.
D-Glucose 1-phosphate <=> D-Glucose 6-phosphate (R08639, EC 5.4.2.2). Catalysed by phosphoglucomutase: H9X71_02235.
D-Glucose 6-phosphate <=> D-Glucose. ATP + D-Glucose <=> ADP + D-Glucose 6-phosphate (R00299, EC 2.7.1.2). Catalysed by glucokinase: H9X71_10830; glucokinase: H9X71_09450, H9X71_10785.
D-Gluconic acid <=> 6-Phospho-D-gluconate. ATP + D-Gluconic acid <=> ADP + 6-Phospho-D-gluconate (R01737, EC 2.7.1.12). Catalysed by gluconokinase: H9X71_14380.
D-Glucose 6-phosphate <=> D-Fructose 6-phosphate (R00771, EC 5.3.1.9). Catalysed by glucose-6-phosphate isomerase: H9X71_08720.
1D-myo-Inositol 3-phosphate <=> myo-Inositol. 1D-myo-Inositol 3-phosphate + H2O <=> myo-Inositol + Orthophosphate (R01187, EC 3.1.3.25). Catalysed by myo-inositol-1(or 4)-monophosphatase: H9X71_09550, H9X71_13865.
myo-Inositol <=> 2,4,6/3,5-Pentahydroxycyclohexanone. myo-Inositol + NAD+ <=> 2,4,6/3,5-Pentahydroxycyclohexanone + NADH + H+ (R01183, EC 1.1.1.18). Catalysed by myo-inositol 2-dehydrogenase / D-chiro-inositol 1-dehydrogenase: H9X71_00550.
Starch <=> D-Glucose 1-phosphate. Starch + Orthophosphate <=> Amylose + D-Glucose 1-phosphate (R02111, EC 2.4.1.1). Catalysed by glycogen phosphorylase: glgP (H9X71_06650).
Starch <=> Maltose + Dextrin. Starch <=> Dextrin + Maltose (R02112, EC 3.2.1.1, 3.2.1.133). Catalysed by cyclomaltodextrinase / maltogenic alpha-amylase / neopullulanase: H9X71_02295; maltose alpha-D-glucosyltransferase / alpha-amylase: treS (H9X71_08610).
Maltodextrin <=> Maltose. Maltodextrin + H2O <=> Maltose (R11262, EC 3.2.1.1, 3.2.1.133). Catalysed by cyclomaltodextrinase / maltogenic alpha-amylase / neopullulanase: H9X71_02295; maltose alpha-D-glucosyltransferase / alpha-amylase: treS.
L-Homoserine <=> O-Succinyl-L-homoserine. Succinyl-CoA + L-Homoserine <=> CoA + O-Succinyl-L-homoserine (R01777, EC 2.3.1.46). Catalysed by homoserine O-acetyltransferase/O-succinyltransferase: H9X71_06335.
O-Succinyl-L-homoserine <=> Succinate + L-Cystathionine. O-Succinyl-L-homoserine + L-Cysteine <=> L-Cystathionine + Succinate (R03260, EC 2.5.1.48). Catalysed by cystathionine gamma-synthase: H9X71_03980.
Succinate <=> Succinyl-CoA. ATP + Succinate + CoA <=> ADP + Orthophosphate + Succinyl-CoA (R00405, EC 6.2.1.5). Catalysed by succinyl-CoA synthetase alpha subunit: sucD (H9X71_12695); succinyl-CoA synthetase beta subunit: sucC (H9X71_12700).
Succinate <=> Fumarate. Quinone + Succinate <=> Hydroquinone + Fumarate (R02164, EC 1.3.5.1). Catalysed by succinate dehydrogenase flavoprotein subunit: H9X71_04475; succinate dehydrogenase iron-sulfur subunit: H9X71_04470; succinate dehydrogenase cytochrome b subunit: sdhC (H9X71_04485); succinate dehydrogenase membrane anchor subunit: H9X71_04480.
L-Threonine <=> Glycine. L-Threonine <=> Glycine + Acetaldehyde (R00751, EC 4.1.2.48). Catalysed by threonine aldolase: H9X71_01610.
L-Threonine <=> 2-Oxobutanoate. L-Threonine <=> 2-Oxobutanoate + Ammonia (R00996, EC 4.3.1.19). Catalysed by threonine dehydratase: H9X71_11325.
Penicillin <=> Penicilloic acid. Penicillin + H2O <=> Penicilloic acid (R06363, EC 3.5.2.6). Catalysed by beta-lactamase class A: H9X71_13985.
Fe-coproporphyrin III <=> Coproporphyrin III. Fe-coproporphyrin III + 2 H+ <=> Coproporphyrin III + Fe2+ (R11329, EC 4.99.1.9). Catalysed by protoporphyrin/coproporphyrin ferrochelatase: H9X71_02615.
Aminofructose 6-phosphate <=> Iminoerythrose 4-phosphate. Aminofructose 6-phosphate + D-Ribose 5-phosphate <=> Iminoerythrose 4-phosphate + Sedoheptulose 7-phosphate (R06590, EC 2.2.1.1). Catalysed by transketolase: H9X71_08710.
AMP <=> ADP. ATP + AMP <=> 2 ADP (R00127, EC 2.7.4.3). Catalysed by adenylate kinase: H9X71_12945.
IMP <=> 1-(5'-Phosphoribosyl)-5-formamido-4-imidazolecarboxamide. IMP + H2O <=> 1-(5'-Phosphoribosyl)-5-formamido-4-imidazolecarboxamide (R01127, EC 3.5.4.10). Catalysed by phosphoribosylaminoimidazolecarboxamide formyltransferase / IMP cyclohydrolase: purH (H9X71_12680).
IMP <=> Xanthosine 5'-phosphate. IMP + NAD+ + H2O <=> Xanthosine 5'-phosphate + NADH + H+ (R01130, EC 1.1.1.205). Catalysed by IMP dehydrogenase: H9X71_12755, guaB (H9X71_12765).
Xanthosine 5'-phosphate <=> Xanthine. Xanthosine 5'-phosphate + Diphosphate <=> Xanthine + 5-Phospho-alpha-D-ribose 1-diphosphate (R02142, EC 2.4.2.8). Catalysed by hypoxanthine phosphoribosyltransferase: hpt (H9X71_03835).
Xanthosine 5'-phosphate <=> Xanthosine. Xanthosine 5'-phosphate + H2O <=> Xanthosine + Orthophosphate (R02719, EC 3.1.3.5). Catalysed by 5'-nucleotidase: H9X71_05285; 5'-nucleotidase: H9X71_02085.
Xanthosine <=> Xanthine. Xanthosine + Orthophosphate <=> Xanthine + alpha-D-Ribose 1-phosphate (R02297, EC 2.4.2.1). Catalysed by purine-nucleoside phosphorylase: H9X71_04570.
Ethanol <=> Acetaldehyde. Ethanol + NADP+ <=> Acetaldehyde + NADPH + H+ (R00746, EC 1.1.1.2). Catalysed by alcohol dehydrogenase (NADP+): H9X71_02995, H9X71_11855.
Ethanol <=> Acetaldehyde. Ethanol + NAD+ <=> Acetaldehyde + NADH + H+ (R00754, EC 1.1.1.1). Catalysed by alcohol dehydrogenase: H9X71_10715; alcohol dehydrogenase, propanol-preferring: H9X71_05950.
5-Phosphoribosylamine <=> 5-Phospho-alpha-D-ribose 1-diphosphate. 5-Phosphoribosylamine + Diphosphate + L-Glutamate <=> L-Glutamine + 5-Phospho-alpha-D-ribose 1-diphosphate + H2O (R01072, EC 2.4.2.14). Catalysed by amidophosphoribosyltransferase: purF (H9X71_03435).
L-Leucine <=> 4-Methyl-2-oxopentanoate. L-Leucine + 2-Oxoglutarate <=> 4-Methyl-2-oxopentanoate + L-Glutamate (R01090, EC 2.6.1.42). Catalysed by branched-chain amino acid aminotransferase: H9X71_05155.
Butanoyl-CoA <=> Crotonoyl-CoA. Butanoyl-CoA + FAD <=> FADH2 + Crotonoyl-CoA (R01175, EC 1.3.3.6). Catalysed by acyl-CoA oxidase: H9X71_03680.
alpha-D-Glucose <=> beta-D-Glucose (R01602, EC 5.1.3.3). Catalysed by aldose 1-epimerase: H9X71_02685, H9X71_12530.
beta-D-Glucose <=> beta-D-Glucose 6-phosphate. ATP + beta-D-Glucose <=> ADP + beta-D-Glucose 6-phosphate (R01600, EC 2.7.1.2). Catalysed by glucokinase: H9X71_10830; glucokinase: H9X71_09450, H9X71_10785.
beta-D-Glucose <=> beta-D-Glucose 6-phosphate. Polyphosphate + beta-D-Glucose <=> Polyphosphate + beta-D-Glucose 6-phosphate (R02187, EC 2.7.1.63). Catalysed by polyphosphate glucokinase: H9X71_07915, H9X71_14670.
Apo-[acyl-carrier protein] <=> Acyl-carrier protein. CoA + Apo-[acyl-carrier protein] <=> Adenosine 3',5'-bisphosphate + Acyl-carrier protein (R01625, EC 2.7.8.7). Catalysed by holo-[acyl-carrier protein] synthase: H9X71_12835.
alpha-D-Glucose <=> alpha-D-Glucose 6-phosphate. ATP + alpha-D-Glucose <=> ADP + alpha-D-Glucose 6-phosphate (R01786, EC 2.7.1.2). Catalysed by glucokinase: H9X71_10830; glucokinase: H9X71_09450, H9X71_10785.
alpha-D-Glucose <=> alpha-D-Glucose 6-phosphate. Polyphosphate + alpha-D-Glucose <=> Polyphosphate + alpha-D-Glucose 6-phosphate (R02189, EC 2.7.1.63). Catalysed by polyphosphate glucokinase: H9X71_07915, H9X71_14670.
N-Acetylornithine <=> N-Acetyl-L-glutamate 5-semialdehyde. N-Acetylornithine + 2-Oxoglutarate <=> N-Acetyl-L-glutamate 5-semialdehyde + L-Glutamate (R02283, EC 2.6.1.11). Catalysed by acetylornithine/N-succinyldiaminopimelate aminotransferase: H9X71_10035.
Prunasin <=> Mandelonitrile. Prunasin + H2O <=> Mandelonitrile + D-Glucose (R02558, EC 3.2.1.21). Catalysed by beta-glucosidase: H9X71_04380, H9X71_04830; beta-glucosidase: H9X71_04030, H9X71_11345.
Prunasin <=> Amygdalin. Prunasin + D-Glucose <=> Amygdalin + H2O (R02985, EC 3.2.1.21). Catalysed by beta-glucosidase: H9X71_04380, H9X71_04830; beta-glucosidase: H9X71_04030, H9X71_11345.
Links (S)-2-Methylbutanoyl-CoA and CoA. (S)-2-Methylbutanoyl-CoA + Enzyme N6-(dihydrolipoyl)lysine <=> CoA + [Dihydrolipoyllysine-residue (2-methylpropanoyl)transferase] S-(2-methylbutanoyl)dihydrolipoyllysine (R03174, EC 2.3.1.168). Catalysed by 2-oxoisovalerate dehydrogenase E2 component (dihydrolipoyl transacylase): H9X71_14615.
(S,S)-Butane-2,3-diol <=> (S)-Acetoin. (S,S)-Butane-2,3-diol + NAD+ <=> (S)-Acetoin + NADH + H+ (R03707, EC 1.1.1.76). Catalysed by meso-butanediol dehydrogenase / (S,S)-butanediol dehydrogenase / diacetyl reductase: H9X71_00275.
5-Phosphoribosylamine <=> 5'-Phosphoribosylglycinamide. ATP + 5-Phosphoribosylamine + Glycine <=> ADP + Orthophosphate + 5'-Phosphoribosylglycinamide (R04144, EC 6.3.4.13). Catalysed by phosphoribosylamine---glycine ligase: purD (H9X71_03420).
5'-Phosphoribosylglycinamide <=> 5'-Phosphoribosyl-N-formylglycinamide. 10-Formyltetrahydrofolate + 5'-Phosphoribosylglycinamide <=> Tetrahydrofolate + 5'-Phosphoribosyl-N-formylglycinamide (R04325, EC 2.1.2.2). Catalysed by phosphoribosylglycinamide formyltransferase 1: H9X71_12685.
5'-Phosphoribosyl-N-formylglycinamide <=> 2-(Formamido)-N1-(5'-phosphoribosyl)acetamidine. ATP + 5'-Phosphoribosyl-N-formylglycinamide + L-Glutamine + H2O <=> ADP + Orthophosphate + 2-(Formamido)-N1-(5'-phosphoribosyl)acetamidine + L-Glutamate (R04463, EC 6.3.5.3). Catalysed by phosphoribosylformylglycinamidine synthase subunit PurS: purS (H9X71_03295); phosphoribosylformylglycinamidine synthase subunit PurQ / glutaminase: purQ; phosphoribosylformylglycinamidine synthase subunit PurL: purL (H9X71_03285).
2-(Formamido)-N1-(5'-phosphoribosyl)acetamidine <=> Aminoimidazole ribotide. ATP + 2-(Formamido)-N1-(5'-phosphoribosyl)acetamidine <=> ADP + Orthophosphate + Aminoimidazole ribotide (R04208, EC 6.3.3.1). Catalysed by phosphoribosylformylglycinamidine cyclo-ligase: H9X71_03440.
Aminoimidazole ribotide <=> 5-Carboxyamino-1-(5-phospho-D-ribosyl)imidazole. ATP + Aminoimidazole ribotide + HCO3- <=> ADP + Orthophosphate + 5-Carboxyamino-1-(5-phospho-D-ribosyl)imidazole (R07404, EC 6.3.4.18). Catalysed by 5-(carboxyamino)imidazole ribonucleotide synthase: H9X71_04640.
5-Carboxyamino-1-(5-phospho-D-ribosyl)imidazole <=> 1-(5-Phospho-D-ribosyl)-5-amino-4-imidazolecarboxylate (R07405, EC 5.4.99.18). Catalysed by 5-(carboxyamino)imidazole ribonucleotide mutase: purE (H9X71_04645).
1-(5-Phospho-D-ribosyl)-5-amino-4-imidazolecarboxylate <=> 1-(5'-Phosphoribosyl)-5-amino-4-(N-succinocarboxamide)-imidazole. ATP + 1-(5-Phospho-D-ribosyl)-5-amino-4-imidazolecarboxylate + L-Aspartate <=> ADP + Orthophosphate + 1-(5'-Phosphoribosyl)-5-amino-4-(N-succinocarboxamide)-imidazole (R04591, EC 6.3.2.6). Catalysed by phosphoribosylaminoimidazole-succinocarboxamide synthase: H9X71_03415.
1-(5'-Phosphoribosyl)-5-amino-4-(N-succinocarboxamide)-imidazole <=> 1-(5'-Phosphoribosyl)-5-amino-4-imidazolecarboxamide. 1-(5'-Phosphoribosyl)-5-amino-4-(N-succinocarboxamide)-imidazole <=> Fumarate + 1-(5'-Phosphoribosyl)-5-amino-4-imidazolecarboxamide (R04559, EC 4.3.2.2). Catalysed by adenylosuccinate lyase: purB (H9X71_14655).
1-(5'-Phosphoribosyl)-5-amino-4-imidazolecarboxamide <=> 1-(5'-Phosphoribosyl)-5-formamido-4-imidazolecarboxamide. 10-Formyltetrahydrofolate + 1-(5'-Phosphoribosyl)-5-amino-4-imidazolecarboxamide <=> Tetrahydrofolate + 1-(5'-Phosphoribosyl)-5-formamido-4-imidazolecarboxamide (R04560, EC 2.1.2.3). Catalysed by phosphoribosylaminoimidazolecarboxamide formyltransferase / IMP cyclohydrolase: purH.
2-Octaprenyl-6-methoxy-1,4-benzoquinone <=> 2-Octaprenyl-3-methyl-6-methoxy-1,4-benzoquinone. 2-Octaprenyl-6-methoxy-1,4-benzoquinone + S-Adenosyl-L-methionine <=> 2-Octaprenyl-3-methyl-6-methoxy-1,4-benzoquinone + S-Adenosyl-L-homocysteine (R04990). Catalysed by demethylmenaquinone methyltransferase / 2-methoxy-6-polyprenyl-1,4-benzoquinol methylase: ubiE.
dTDP-6-deoxy-beta-L-talose <=> dTDP-L-rhamnose (R10279, EC 5.1.3.25). Catalysed by dTDP-L-rhamnose 4-epimerase: H9X71_11585.
meso-2,3-Butanediol <=> (R)-Acetoin. meso-2,3-Butanediol + NAD+ <=> (R)-Acetoin + NADH + H+ (R10505, EC 1.1.1.-). Catalysed by meso-butanediol dehydrogenase / (S,S)-butanediol dehydrogenase / diacetyl reductase: H9X71_00275.
Very-long-chain acyl-CoA <=> Very-long-chain alpha-carboxyacyl-CoA. ATP + Very-long-chain acyl-CoA + HCO3- <=> ADP + Orthophosphate + Very-long-chain alpha-carboxyacyl-CoA (R13256, EC 6.4.1.-). Catalysed by acetyl-CoA/propionyl-CoA/long-chain acyl-CoA carboxylase, biotin carboxylase, biotin carboxyl carrier protein: H9X71_04580; propionyl-CoA/long-chain acyl-CoA carboxylase carboxyl transferase subunit: H9X71_04620.
UDP-glucose <=> D-Glucose 1-phosphate. UTP + D-Glucose 1-phosphate <=> Diphosphate + UDP-glucose (R00289, EC 2.7.7.9). Catalysed by UTP--glucose-1-phosphate uridylyltransferase: galU (H9X71_12190).
D-Fructose <=> D-Fructose 6-phosphate. ATP + D-Fructose <=> ADP + D-Fructose 6-phosphate (R00760, EC 2.7.1.4). Catalysed by fructokinase: H9X71_14080.
Sucrose <=> D-Fructose. Sucrose + H2O <=> D-Fructose + D-Glucose (R00801, EC 3.2.1.20). Catalysed by alpha-glucosidase: H9X71_02985, H9X71_13855.
UDP-glucose <=> alpha,alpha'-Trehalose 6-phosphate. UDP-glucose + alpha-D-Glucose 6-phosphate <=> UDP + alpha,alpha'-Trehalose 6-phosphate (R02737, EC 2.4.1.15). Catalysed by trehalose 6-phosphate synthase: otsA (H9X71_05055).
alpha,alpha'-Trehalose 6-phosphate <=> alpha,alpha-Trehalose. alpha,alpha'-Trehalose 6-phosphate + H2O <=> alpha,alpha-Trehalose + Orthophosphate (R02778, EC 3.1.3.12). Catalysed by trehalose 6-phosphate phosphatase: otsB (H9X71_05060).
(S)-3-Methyl-2-oxopentanoic acid + Enzyme N6-(lipoyl)lysine <=> [Dihydrolipoyllysine-residue (2-methylpropanoyl)transferase] S-(2-methylbutanoyl)dihydrolipoyllysine + CO2 (R04225, EC 1.2.4.4). Catalysed by 2-oxoisovalerate dehydrogenase E1 component subunit alpha: H9X71_14625; 2-oxoisovalerate dehydrogenase E1 component subunit beta: H9X71_14620.
Enzyme N6-(dihydrolipoyl)lysine + NAD+ <=> Enzyme N6-(lipoyl)lysine + NADH + H+ (R07618, EC 1.8.1.4). Catalysed by dihydrolipoyl dehydrogenase: lpdA.

[Modules complete in this genome]
Valine/isoleucine biosynthesis, pyruvate => valine / 2-oxobutanoate => isoleucine (M00019)
Cysteine biosynthesis, serine => cysteine (M00021)
C10-C20 isoprenoid biosynthesis, bacteria (M00364)
C10-C20 isoprenoid biosynthesis, archaea (M00365)
Histidine biosynthesis, PRPP => histidine (M00026)
Pantothenate biosynthesis, valine/L-aspartate => pantothenate (M00119)
Threonine biosynthesis, aspartate => homoserine => threonine (M00018)
C5 isoprenoid biosynthesis, non-mevalonate pathway (M00096)
Leucine biosynthesis, 2-oxoisovalerate => 2-oxoisocaproate (M00432)
dTDP-L-Rha biosynthesis, Glc-1P => dTDP-L-Rha (M00793)
Ornithine-ammonia cycle (M00978)
